# Biosynthesis of nucleotide sugars - Tenacibaculum retecalamus
KEGG pathway trt01250
Organism: Tenacibaculum retecalamus (Prokaryotes > Bacteria > Bacteroidota > Tenacibaculum)
The steps and any description are KEGG's general ones. This genome's genes are matched to them by orthology.
Only part of this genome's gene assignments is listed here.
Class: Pathway map

[ADP-LDmanHep biosynthesis, sedoheptulose-7P => ADP-LDmanHep (module M00064, complete in this genome)]
(1) Sedoheptulose 7-phosphate <=> D-glycero-beta-D-manno-Heptose 7-phosphate (R05645, EC 5.3.1.28). Catalysed by D-sedoheptulose 7-phosphate isomerase: PG912_02420.
(2) D-glycero-beta-D-manno-Heptose 7-phosphate => D-glycero-beta-D-manno-Heptose 1,7-bisphosphate. ATP + D-glycero-beta-D-manno-Heptose 7-phosphate <=> ADP + D-glycero-beta-D-manno-Heptose 1,7-bisphosphate (R05646, EC 2.7.1.167). Catalysed by D-beta-D-heptose 7-phosphate kinase / D-beta-D-heptose 1-phosphate adenosyltransferase: rfaE1 (PG912_02425).
(3) D-glycero-beta-D-manno-Heptose 1,7-bisphosphate => D-glycero-beta-D-manno-Heptose 1-phosphate. D-glycero-beta-D-manno-Heptose 1,7-bisphosphate + H2O <=> D-glycero-beta-D-manno-Heptose 1-phosphate + Orthophosphate (R05647, EC 3.1.3.82). Catalysed by D-glycero-D-manno-heptose 1,7-bisphosphate phosphatase: gmhB (PG912_02435).
(4) D-glycero-beta-D-manno-Heptose 1-phosphate => ADP-D-glycero-beta-D-manno-heptose. ATP + D-glycero-beta-D-manno-Heptose 1-phosphate <=> Diphosphate + ADP-D-glycero-beta-D-manno-heptose (R05644, EC 2.7.7.70). Catalysed by D-beta-D-heptose 7-phosphate kinase / D-beta-D-heptose 1-phosphate adenosyltransferase: rfaE1.
(5) ADP-D-glycero-beta-D-manno-heptose <=> ADP-L-glycero-beta-D-manno-heptose (R05176, EC 5.1.3.20). Catalysed by ADP-L-glycero-D-manno-heptose 6-epimerase: rfaD (PG912_02430).

[UDP-ManNAc3NAcA biosynthesis, UDP-GlcNAc => UDP-ManNAc3NAcA (module M01035, complete in this genome)]
(1) UDP-N-acetyl-alpha-D-glucosamine => UDP-N-acetyl-2-amino-2-deoxy-D-glucuronate. UDP-N-acetyl-alpha-D-glucosamine + 2 NAD+ + H2O <=> UDP-N-acetyl-2-amino-2-deoxy-D-glucuronate + 2 NADH + 2 H+ (R00421, EC 1.1.1.136). Catalysed by UDP-N-acetyl-D-glucosamine/UDP-N-acetyl-D-galactosamine dehydrogenase: PG912_10900.
(2) UDP-N-acetyl-2-amino-2-deoxy-D-glucuronate => UDP-2-acetamido-2-deoxy-alpha-D-ribo-hex-3-uluronate. UDP-N-acetyl-2-amino-2-deoxy-D-glucuronate + NAD+ <=> UDP-2-acetamido-2-deoxy-alpha-D-ribo-hex-3-uluronate + NADH + H+ (R10140, EC 1.1.1.335). Catalysed by UDP-N-acetyl-2-amino-2-deoxyglucuronate dehydrogenase: PG912_10895.
(3) UDP-2-acetamido-2-deoxy-alpha-D-ribo-hex-3-uluronate => UDP-2-acetamido-3-amino-2,3-dideoxy-alpha-D-glucuronate. UDP-2-acetamido-2-deoxy-alpha-D-ribo-hex-3-uluronate + L-Glutamate <=> UDP-2-acetamido-3-amino-2,3-dideoxy-alpha-D-glucuronate + 2-Oxoglutarate (R10141, EC 2.6.1.98). Catalysed by UDP-2-acetamido-2-deoxy-ribo-hexuluronate aminotransferase: PG912_11605.
(4) UDP-2-acetamido-3-amino-2,3-dideoxy-alpha-D-glucuronate => UDP-2,3-diacetamido-2,3-dideoxy-alpha-D-glucuronate. Acetyl-CoA + UDP-2-acetamido-3-amino-2,3-dideoxy-alpha-D-glucuronate <=> CoA + UDP-2,3-diacetamido-2,3-dideoxy-alpha-D-glucuronate (R10100, EC 2.3.1.201). Catalysed by UDP-2-acetamido-3-amino-2,3-dideoxy-glucuronate N-acetyltransferase: PG912_12535.
(5) UDP-2,3-diacetamido-2,3-dideoxy-alpha-D-glucuronate <=> UDP-2,3-diacetamido-2,3-dideoxy-alpha-D-mannuronate (R09600, EC 5.1.3.23). Catalysed by UDP-GlcNAc3NAcA epimerase: wecB (PG912_05095).

[dTDP-L-Rha biosynthesis, Glc-1P => dTDP-L-Rha (module M00793, complete in this genome)]
(1) D-Glucose 1-phosphate => dTDP-glucose. dTTP + D-Glucose 1-phosphate <=> Diphosphate + dTDP-glucose (R02328, EC 2.7.7.24). Catalysed by glucose-1-phosphate thymidylyltransferase: PG912_00160, rfbA (PG912_10815).
(2) dTDP-glucose => dTDP-4-oxo-6-deoxy-D-glucose. dTDP-glucose <=> dTDP-4-oxo-6-deoxy-D-glucose + H2O (R06513, EC 4.2.1.46). Catalysed by dTDP-glucose 4,6-dehydratase: rfbB (PG912_10800).
(3) dTDP-4-oxo-6-deoxy-D-glucose <=> dTDP-4-dehydro-beta-L-rhamnose (R06514, EC 5.1.3.13). Catalysed by dTDP-4-dehydrorhamnose 3,5-epimerase: rfbC (PG912_10810).
(4) dTDP-4-dehydro-beta-L-rhamnose => dTDP-L-rhamnose. dTDP-L-rhamnose + NADP+ <=> dTDP-4-dehydro-beta-L-rhamnose + NADPH + H+ (R02777, EC 1.1.1.133). Catalysed by dTDP-4-dehydrorhamnose reductase: rfbD (PG912_10805).

[UDP-GalNAcA biosynthesis, UDP-GlcNAc => UDP-GalNAcA (module M01036, complete in this genome)]
(1) UDP-N-acetyl-alpha-D-glucosamine => UDP-N-acetyl-2-amino-2-deoxy-D-glucuronate. Reaction R00421 (PG912_10900), as in step 1 of module M01035.
(2) UDP-N-acetyl-2-amino-2-deoxy-D-glucuronate <=> UDP-N-acetyl-D-galactosaminuronic acid (R08706, EC 5.1.3.45). Catalysed by UDP-N-acetylglucosamine/UDP-N-acetyl-alpha-D-glucosaminouronate 4-epimerase: PG912_10905.
(3) From the substrate of step 1: UDP-N-acetyl-alpha-D-glucosamine <=> UDP-N-acetyl-D-galactosamine (R00418, EC 5.1.3.7). Catalysed by UDP-N-acetylglucosamine/UDP-N-acetyl-alpha-D-glucosaminouronate 4-epimerase: PG912_10905.
(4) UDP-N-acetyl-D-galactosamine => UDP-N-acetyl-D-galactosaminuronic acid. UDP-N-acetyl-D-galactosamine + 2 NAD+ + H2O <=> UDP-N-acetyl-D-galactosaminuronic acid + 2 NADH + 2 H+ (R06894, EC 1.1.1.-). Catalysed by UDP-N-acetyl-D-glucosamine/UDP-N-acetyl-D-galactosamine dehydrogenase: PG912_10900.

[UDP-GlcA/GalA biosynthesis, UDP-Glc => UDP-GlcA => UDP-GalA (module M00999, complete in this genome)]
(1) UDP-glucose => UDP-glucuronate. UDP-glucose + H2O + 2 NAD+ <=> UDP-glucuronate + 2 NADH + 2 H+ (R00286, EC 1.1.1.22). Catalysed by UDPglucose 6-dehydrogenase: PG912_10935.
(2) UDP-glucuronate <=> UDP-D-galacturonate (R01385, EC 5.1.3.6). Catalysed by UDP-glucuronate 4-epimerase: PG912_10930.

[UDP-MurNAc biosynthesis, Fru-6P => UDP-MurNAc (module M00995, partly present)]
(1) D-Fructose 6-phosphate => D-Glucosamine 6-phosphate. L-Glutamine + D-Fructose 6-phosphate <=> L-Glutamate + D-Glucosamine 6-phosphate (R00768, EC 2.6.1.16). Catalysed by glutamine---fructose-6-phosphate transaminase (isomerizing): glmS (PG912_00910).
(2) D-Glucosamine 6-phosphate => alpha-D-Glucosamine 1-phosphate. Reaction R02060.
(3) alpha-D-Glucosamine 1-phosphate => N-Acetyl-alpha-D-glucosamine 1-phosphate. Reaction R05332.
(4) N-Acetyl-alpha-D-glucosamine 1-phosphate => UDP-N-acetyl-alpha-D-glucosamine. Reaction R00416.
(5) UDP-N-acetyl-alpha-D-glucosamine => UDP-N-acetyl-3-(1-carboxyvinyl)-D-glucosamine. Phosphoenolpyruvate + UDP-N-acetyl-alpha-D-glucosamine <=> UDP-N-acetyl-3-(1-carboxyvinyl)-D-glucosamine + Orthophosphate (R00660, EC 2.5.1.7). Catalysed by UDP-N-acetylglucosamine 1-carboxyvinyltransferase: murA (PG912_07535).
(6) UDP-N-acetyl-3-(1-carboxyvinyl)-D-glucosamine => UDP-N-acetylmuramate. UDP-N-acetylmuramate + NAD+ <=> UDP-N-acetyl-3-(1-carboxyvinyl)-D-glucosamine + NADH + H+ (R03191, EC 1.3.1.98). Catalysed by UDP-N-acetylmuramate dehydrogenase: murB (PG912_07705). Alternatively: UDP-N-acetylmuramate + NADP+ <=> UDP-N-acetyl-3-(1-carboxyvinyl)-D-glucosamine + NADPH + H+ (R03192, EC 1.3.1.98). Catalysed by UDP-N-acetylmuramate dehydrogenase: murB.

[GDP-DDmanHep biosynthesis, sedoheptulose-7P => GDP-DDmanHep (module M01028, partly present)]
(1) Sedoheptulose 7-phosphate <=> D-glycero-alpha-D-manno-Heptose 7-phosphate (R09769, EC 5.3.1.28). Catalysed by D-sedoheptulose 7-phosphate isomerase: PG912_02420.
(2) D-glycero-alpha-D-manno-Heptose 7-phosphate => D-glycero-alpha-D-manno-Heptose 1,7-bisphosphate. Reaction R09770.
(3) D-glycero-alpha-D-manno-Heptose 1,7-bisphosphate => D-glycero-alpha-D-manno-Heptose 1-phosphate. D-glycero-alpha-D-manno-Heptose 1,7-bisphosphate + H2O <=> D-glycero-alpha-D-manno-Heptose 1-phosphate + Orthophosphate (R09771, EC 3.1.3.83). Catalysed by D-glycero-D-manno-heptose 1,7-bisphosphate phosphatase: gmhB.
(4) D-glycero-alpha-D-manno-Heptose 1-phosphate => GDP-D-glycero-alpha-D-manno-heptose. Reaction R09772.

[GDP-Man biosynthesis, Man => GDP-Man (module M01015, partly present)]
(1) D-Mannose => D-Mannose 6-phosphate. Reaction R01326.
(2) D-Mannose 6-phosphate <=> D-Mannose 1-phosphate (R01818, EC 5.4.2.8). Catalysed by phosphomannomutase: glmM (PG912_06860).
(3) D-Mannose 1-phosphate => GDP-mannose. GTP + D-Mannose 1-phosphate <=> Diphosphate + GDP-mannose (R00885, EC 2.7.7.13). Catalysed by mannose-1-phosphate guanylyltransferase: PG912_04700.

[Further reactions]
  3-Deoxy-D-manno-octulosonate 8-phosphate => 3-Deoxy-D-manno-octulosonate. 3-Deoxy-D-manno-octulosonate 8-phosphate + H2O <=> 3-Deoxy-D-manno-octulosonate + Orthophosphate (R03350, EC 3.1.3.45). Catalysed by 3-deoxy-D-manno-octulosonate 8-phosphate phosphatase (KDO 8-P phosphatase): PG912_04385.
  1,6-Anhydro-N-acetyl-beta-muramate => N-Acetylmuramic acid 6-phosphate. ATP + 1,6-Anhydro-N-acetyl-beta-muramate + H2O <=> ADP + N-Acetylmuramic acid 6-phosphate (R12755, EC 2.7.1.170). Catalysed by anhydro-N-acetylmuramic acid kinase: PG912_10965.
  alpha-D-Glucose 6-phosphate => D-Glucose 1-phosphate. D-Glucose 1-phosphate <=> alpha-D-Glucose 6-phosphate (R00959, EC 5.4.2.2). Catalysed by phosphoglucomutase: PG912_07210.
  UDP-glucose <=> UDP-alpha-D-galactose (R00291, EC 5.1.3.2). Catalysed by UDP-glucose 4-epimerase: galE (PG912_11615).
  alpha-D-Glucose 6-phosphate <=> D-Fructose 6-phosphate (R13199, EC 5.3.1.9). Catalysed by glucose-6-phosphate isomerase: pgi (PG912_13055).

[Modules complete in this genome]
  ADP-LDmanHep biosynthesis, sedoheptulose-7P => ADP-LDmanHep (M00064)
  dTDP-L-Rha biosynthesis, Glc-1P => dTDP-L-Rha (M00793)
  UDP-GalNAcA biosynthesis, UDP-GlcNAc => UDP-GalNAcA (M01036)
  UDP-GlcA/GalA biosynthesis, UDP-Glc => UDP-GlcA => UDP-GalA (M00999)
  UDP-ManNAc3NAcA biosynthesis, UDP-GlcNAc => UDP-ManNAc3NAcA (M01035)
